. (ModelSEED/MicrobiomeNotebooks): Porphyrin and chlorophyll metabolism
Organism: Alistipes putredinis DSM 17216
11 reactions and 5 genes.
The model file names no subsystems; reactions are grouped by the subsystem or pathway that their identifiers have in BiGG, VMH, KEGG or MetaCyc, so a group may be only a fragment of its pathway.

reaction | equation | compartment | EC | gene rule | PMID
rxn02264_c0: Hydroxymethylbilane hydro-lyase(cyclizing) | Hydroxymethylbilane <=> H2O + UroporphyrinogenIII | cytosol | 4.2.1.75 | MDNHKG_11915 | -
rxn03535_c0: ATP:cob(I)yrinic acid-a,c-diamide Cobeta-adenosyltransferase | ATP + H+ + Cob(I)yrinate diamide => Triphosphate + Adenosyl cobyrinate diamide | cytosol | 2.5.1.17 | MDNHKG_06305 or MDNHKG_08275 | -
rxn01084_c0: ATP:cob(I)alamin Co-beta-adenosyltransferase | ATP + Cbl <=> Calomide + Triphosphate | cytosol | 2.5.1.17 | MDNHKG_06305 or MDNHKG_08275 | -
rxn05029_c0: ATP:cobinamide Cobeta-adenosyltransferase | ATP + H+ + Cobinamide => Triphosphate + Adenosyl cobinamide | cytosol | 2.5.1.17 | MDNHKG_06305 or MDNHKG_08275 | -
rxn03536_c0: Adenosyl cobinamide kinase | ATP + Adenosyl cobinamide => Adenosyl cobinamide phosphate + ADP + H+ | cytosol | 2.7.1.156 | - | -
rxn03537_c0: Adenosyl cobinamide phosphate guanyltransferase | GTP + Adenosyl cobinamide phosphate => Adenosylcobinamide-GDP + PPi + H+ | cytosol | 2.7.7.62 | - | -
rxn03538_c0: Adenosylcobalamin 5'-phosphate synthase | alpha-Ribazole + Adenosylcobinamide-GDP => H+ + GMP + Calomide | cytosol | 2.7.8.26 | - | -
rxn00056_c0: Fe(II):oxygen oxidoreductase | O2 + 4 H+ + 4 Fe2+ => 2 H2O + 4 fe3 | cytosol | 1.16.3.1 | MDNHKG_08375 | -
rxn03542_c0: hydrogenobyrinic-acid-a,c-diamide:cobalt cobalt-ligase (ADP-forming) | H2O + ATP + Co2+ + Hydrogenobyrinate diamide <=> ADP + Phosphate + 5 H+ + Cob(II)yrinate diamide | cytosol | 6.6.1.2 | MDNHKG_07840 | -
rxn02897_c0: Nicotinate-nucleotide:dimethylbenzimidazole phospho-D-ribosyltransferase | Nicotinate ribonucleotide + Dimethylbenzimidazole => H+ + Niacin + alpha-Ribazole 5'-phosphate | cytosol | 2.4.2.21 | - | -
rxn03150_c0: alpha-ribazole 5-phosphate phosphatase | alpha-Ribazole 5'-phosphate + H2O => alpha-Ribazole + Phosphate | cytosol | 3.1.3.73 | - | -

Genes: MDNHKG_11915, MDNHKG_06305, MDNHKG_08275, MDNHKG_08375, MDNHKG_07840